Vitamin B12 metabolism in Eubacterium rectale ERR1022318
Subsystem of AGORA2 Eubacterium rectale ERR1022318, a genome-scale metabolic model of Eubacterium rectale ERR1022318, version 2.01. It holds 26 reactions and 14 genes.

reaction | equation | compartment | EC | gene rule | PMID
CBIAT: Cobinamide adenyltransferase | ATP + Cobinamide + proton ⇌ Adenosyl cobinamide + triphosphate(5-) | cytosol | 2.5.1.17 | ERR1022318.contigs.RAST.CDS.1917 | -
ADOCBIK: Adenosyl cobinamide kinase | Adenosyl cobinamide + ATP → Adenosyl cobinamide phosphate + ADP + proton | cytosol | 2.7.1.156 | ERR1022318.contigs.RAST.CDS.2989 | -
ACBIPGT: Adenosyl cobinamide phosphate guanyltransferase | Adenosyl cobinamide phosphate + GTP + proton → Adenosine-GDP-cobinamide + Diphosphate | cytosol | 2.7.1.156 | ERR1022318.contigs.RAST.CDS.2989 | -
ADOCBLS: Adenosylcobalamin 5-phosphate synthase | Adenosine-GDP-cobinamide + N1-(alpha-D-ribosyl)-5,6-dimethylbenzimidazole → Adenosylcobalamin + GMP + proton | cytosol | 3.1.3.73 | ERR1022318.contigs.RAST.CDS.2990 | -
ADOCBIK2: Adenosyl cobinamide kinase (GTP) | Adenosyl cobinamide + GTP → Adenosyl cobinamide phosphate + GDP + proton | cytosol | 2.7.1.156 | ERR1022318.contigs.RAST.CDS.2989 | -
CPC8MM: precorrin-8X methylmutase | cobalt-precorrin 8 ⇌ Cobyrinate | cytosol | 5.4.1.2 | ERR1022318.contigs.RAST.CDS.2995 | -
CPPPGO2: Oxygen Independent coproporphyrinogen-III oxidase | 2 S-Adenosyl-L-methionine + Coproporphyrinogen III → 2 Carbon dioxide + 2 5-Deoxyadenosine + 2 L-methionine + Protoporphyrinogen IX | cytosol | 1.3.99.22 | - | -
PPPGO3: protoporphyrinogen oxidase (anaerobic) | 3 Fumarate + Protoporphyrinogen IX → Protoporphyrin + 3 Succinate | cytosol | 1.3.3.4 | - | -
CYRDAAT: cob(I)yrinic acid a,c-diamide adenosyltransferase | ATP + Cob(I)yrinate a,c diamide + proton → Adenosyl cobyrinate diamide + triphosphate(5-) | cytosol | 2.5.1.17 | ERR1022318.contigs.RAST.CDS.1917 | -
ADCYRS: adenosylcobyric acid synthase (glutamine-hydrolysing) | Adenosyl cobyrinate diamide + 4 ATP + 4 L-glutamine + 4 Water → adenosyl-cobyric acid + 4 ADP + 4 L-glutamate + 4 proton + 4 hydrogenphosphate | cytosol | 6.3.5.10 | ERR1022318.contigs.RAST.CDS.2987 | -
ADCPS1: adenosylcobinamide-phosphate synthase | adenosyl-cobyric acid + 1-Aminopropan-2-ol + ATP → Adenosyl cobinamide + ADP + proton + hydrogenphosphate | cytosol | 6.3.1.10 | ERR1022318.contigs.RAST.CDS.2993 | -
ADCPS2: adenosylcobinamide-phosphate synthase | adenosyl-cobyric acid + D-1-Aminopropan-2-ol O-phosphate + ATP → Adenosyl cobinamide phosphate + ADP + proton + hydrogenphosphate | cytosol | 6.3.1.10 | ERR1022318.contigs.RAST.CDS.2993 | -
PC17M: precorrin-3B C17-methyltransferase | S-Adenosyl-L-methionine + Precorrin 3B → S-Adenosyl-L-homocysteine + 3 proton + Precorrin 4 | cytosol | 2.1.1.131 | ERR1022318.contigs.RAST.CDS.2999 | -
P1CM: S adenosyl L methionine precorrin 1 C methyltransferase | S-Adenosyl-L-methionine + Precorrin 1 ⇌ S-Adenosyl-L-homocysteine + dihydrosirohydrochlorin | cytosol | - | ERR1022318.contigs.RAST.CDS.1610 | -
UPP3MT3: S adenosyl L methionine uroporphyrinogen III C methyltransferase | S-Adenosyl-L-methionine + Uroporphyrinogen III ⇌ S-Adenosyl-L-homocysteine + proton + Precorrin 1 | cytosol | - | ERR1022318.contigs.RAST.CDS.1610 | -
PC20M: precorrin-2 C20-methyltransferase | S-Adenosyl-L-methionine + dihydrosirohydrochlorin → S-Adenosyl-L-homocysteine + proton + Precorrin 3 A | cytosol | 2.1.1.130 | ERR1022318.contigs.RAST.CDS.498 | -
SHCHD2: sirohydrochlorin dehydrogenase (NAD) | dihydrosirohydrochlorin + Nicotinamide adenine dinucleotide → proton + Nicotinamide adenine dinucleotide - reduced + sirohydrochlorin | cytosol | 1.3.1.76, 2.1.1.107 | - | -
SHCHCC2: sirohydrochlorin cobaltochelatase, irreversible | Co2+ + sirohydrochlorin → cobalt-precorrin 2 + proton | cytosol | 4.99.1.3 | ERR1022318.contigs.RAST.CDS.2982 or ERR1022318.contigs.RAST.CDS.2983 | -
CPC2MT: precorrin-2 C20-methyltransferase | S-Adenosyl-L-methionine + cobalt-precorrin 2 → S-Adenosyl-L-homocysteine + cobalt-precorrin 3 + proton | cytosol | 2.1.1.130 | ERR1022318.contigs.RAST.CDS.498 | -
CPC3MT: precorrin-3B C17-methyltransferase | S-Adenosyl-L-methionine + cobalt-precorrin 3 → S-Adenosyl-L-homocysteine + cobalt-precorrin 4 | cytosol | 2.1.1.131 | ERR1022318.contigs.RAST.CDS.2999 | -
CPC4MT: precorrin-4 C11-methyltransferase | S-Adenosyl-L-methionine + cobalt-precorrin 4 → S-Adenosyl-L-homocysteine + cobalt-precorrin 5 + proton | cytosol | 2.1.1.133 | ERR1022318.contigs.RAST.CDS.2997 | -
SHCHF: sirohydrochlorin ferrochelatase | Fe2+ + sirohydrochlorin → 3 proton + Siroheme | cytosol | 2.1.1.107, 1.3.1.76, 4.99.1.4 | ERR1022318.contigs.RAST.CDS.2982 | -
PC11M: precorrin-4 C11-methyltransferase | S-Adenosyl-L-methionine + Precorrin 4 → S-Adenosyl-L-homocysteine + proton + Precorrin 5 | cytosol | 2.1.1.133 | ERR1022318.contigs.RAST.CDS.2997 | -
PC8XM: precorrin-8X methylmutase | proton + Precorrin 8 → Hydrogenobyrinate | cytosol | 5.4.1.2 | ERR1022318.contigs.RAST.CDS.2995 | -
RZ5PP: alpha-ribazole 5-phosphate phosphatase | N1-(5-Phospho-alpha-D-ribosyl)-5,6-dimethylbenzimidazole + Water → hydrogenphosphate + N1-(alpha-D-ribosyl)-5,6-dimethylbenzimidazole | cytosol | 3.1.3.- | ERR1022318.contigs.RAST.CDS.2992 | -
THRPD: threonine-phosphate decarboxylase | proton + L-Threonine O-3-phosphate → D-1-Aminopropan-2-ol O-phosphate + Carbon dioxide | cytosol | 4.1.1.81 | ERR1022318.contigs.RAST.CDS.2994 | -